One subsystem of SRR9220087.asm1 (Gibbons-Lab/2021_microbiome_course_data), a genome-scale metabolic model of an organism or community that the file does not name: 11 reactions and 3 genes.
The model file names no subsystems; reactions are grouped by the subsystem or pathway that their identifiers have in BiGG, VMH, KEGG or MetaCyc, so a group may be only a fragment of its pathway.

- 2 trans 4 cis decadienoyl CoA + H+ + NADPH => Trans-Dec-2-enoyl-CoA + NADP+ in the cytosol. 2 4 dienoyl CoA reductase, encoded by k141_35_64.
- ATP + 8 CoA + 6 FAD + 7 H2O + Hexadecenoate (n-C16:1) + 7 NAD+ => 8 Acetyl-CoA + AMP + 6 FADH2 + 7 H+ + 7 NADH + Diphosphate in the cytosol. FAO11, no gene assigned.
- Acetyl-CoA + 8 H+ + 3 Malonyl CoA + 6 NADPH => 3 CO2 + 4 CoA + 2 H2O + 6 NADP+ + Octanoate (n-C8:0) in the cytosol. Fatty acid synthase  n C80   lumped reaction (EC 2.3.1.85), encoded by k141_22_24.
- 3 H+ + Malonyl CoA + 2 NADPH + Octanoate (n-C8:0) => CO2 + CoA + Decanoate (n-C10:0) + H2O + 2 NADP+ in the cytosol. Fatty acid synthase  n C100 (EC 2.3.1.85), encoded by k141_22_24.
- Decanoate (n-C10:0) + 3 H+ + Malonyl CoA + 2 NADPH => CO2 + CoA + Dodecanoate (n-C12:0) + H2O + 2 NADP+ in the cytosol. Fatty acid synthase  n C120 (EC 2.3.1.85), encoded by k141_22_24.
- Dodecanoate (n-C12:0) + 3 H+ + Malonyl CoA + 2 NADPH => CO2 + CoA + H2O + 2 NADP+ + Tetradecanoate (n-C14:0) in the cytosol. Fatty acid synthase  n C140 (EC 2.3.1.85), encoded by k141_10_20 or k141_22_24.
- 3 H+ + Malonyl CoA + 2 NADPH + Tetradecanoate (n-C14:0) => CO2 + CoA + H2O + Hexadecanoate (n-C16:0) + 2 NADP+ in the cytosol. Fatty acid synthase  n C160 (EC 2.3.1.85), encoded by k141_22_24.
- 3 H+ + Hexadecanoate (n-C16:0) + Malonyl CoA + 2 NADPH => CO2 + CoA + H2O + 2 NADP+ + Octadecanoate (n-C18:0) in the cytosol. Fatty acid synthase  n C180 (EC 2.3.1.85), encoded by k141_22_24.
- ATP + 9 CoA + 8 FAD + 8 H2O + 8 NAD+ + Octadecanoate (n-C18:0) => 9 Acetyl-CoA + AMP + 8 FADH2 + 8 H+ + 8 NADH + Diphosphate in the cytosol. Fatty acid oxidation (octadecanoate), no gene assigned.
- 4 H+ + Hexadecanoate (n-C16:0) + Malonyl CoA + 3 NADPH + O2 => CO2 + CoA + 3 H2O + 3 NADP+ + Octadecenoate (n-C18:1) in the cytosol. Fatty acid synthase  n C181, encoded by k141_22_24.
- 4 H+ + Malonyl CoA + 3 NADPH + O2 + Tetradecanoate (n-C14:0) => CO2 + CoA + 3 H2O + Hexadecenoate (n-C16:1) + 3 NADP+ in the cytosol. Fatty acid synthase  n C161, encoded by k141_22_24.

Genes: k141_35_64, k141_22_24, k141_10_20

Subsystem: Fatty Acid Metabolism